Glutathione metabolism in Escherichia coli KTE166
Subsystem of AGORA2 Escherichia coli KTE166, a genome-scale metabolic model of Escherichia coli KTE166, version 2.01. It holds 11 reactions and 25 genes.

- L-cysteinylglycine + Water -> L-cysteine + Glycine in the cytosol. Alanyl Aminopeptidase (Cys-Gly) (EC 3.4.11.1, 3.4.11.2, 3.4.11.23, 3.4.13.-, 3.4.13.18), encoded by (WP_071590454.1 or WKI_RS21015 or WP_001018194.1) or WKI_RS00755 or WKI_RS10165 or WKI_RS17310 or WKI_RS20620 or WKI_RS17835 or (WKI_RS09505 or WP_000133574.1) or (WKI_RS22220 or WKI_RS17835).
- ATP + L-cysteine + L-glutamate -> ADP + gamma-L-Glutamyl-L-cysteine + proton + hydrogenphosphate in the cytosol. Gamma-Glutamylcysteine Synthetase (EC 6.3.2.2), encoded by WP_001130654.1 or WKI_RS08870 or WP_000611802.1.
- ATP + gamma-L-Glutamyl-L-cysteine + Glycine -> ADP + Reduced glutathione + proton + hydrogenphosphate in the cytosol. Glutathione Synthetase (EC 6.3.2.3), encoded by WP_000593273.1 or WKI_RS07500.
- 15(S)-HPETE(1-) + 2 Reduced glutathione <-> Oxidized glutathione + Water + (15S)-15-Hydroxy-5,8,11-cis-13-trans-eicosatetraenoate in the cytosol. Glutathione: 15-HPETE oxidoreductase, encoded by WP_001154183.1 or WKI_RS13340.
- 2 Reduced glutathione + Nicotinamide adenine dinucleotide phosphate <-> Oxidized glutathione + proton + Nicotinamide adenine dinucleotide phosphate - reduced in the cytosol. glutathione disulfide reductase (EC 1.8.1.7), encoded by WP_000160808.1 or WKI_RS04615.
- 2 Reduced glutathione + Hydrogen peroxide -> Oxidized glutathione + 2 Water in the cytosol. Glutathione Peroxidase (EC 1.11.1.9), encoded by (WP_001154183.1 or WKI_RS13340) or (WP_001154183.1 or WKI_RS13340).
- 5-oxoprolinate + ATP + 2 Water -> ADP + L-glutamate + proton + hydrogenphosphate in the cytosol. 5-Oxoproline Amidohydrolase (ATP-Hydrolysing) (Ir) (EC 3.5.2.9), encoded by WP_000105566.1 or WKI_RS07545.
- L-3-Cyanoalanine + L-glutamate + proton <-> gamma-Glutamyl-beta-cyanoalanine + Water in the cytosol. (5-Glutamyl)-peptide:amino-acid 5-glutamyltransferase (EC 2.3.2.2), encoded by WP_000595084.1 or WKI_RS04875.
- L-3-Cyanoalanine + L-glutamate + 2 proton -> gamma-Glutamyl-3-aminopropiononitrile + Carbon dioxide + Water in the cytosol. (5-Glutamyl)-peptide:amino-acid 5-glutamyltransferase (EC 2.3.2.2), encoded by WKI_RS04875 or WP_000595084.1.
- L-cysteinylglycine + L-glutamate -> Reduced glutathione + Water in the cytosol. Gamma-glutamyltransferase (EC 2.3.2.2), encoded by WP_000595084.1 or WKI_RS04875.
- N1,N8-Bis(glutathionyl)spermidine + Hydroperoxide <-> Water + ROH + Trypanothione disulfide in the cytosol. trypanothione:hydroperoxide oxidoreductase, encoded by WP_001068682.1.